Cardiolipin Biosynthesis CL(16:0/18:1(11Z)/18:1(11Z)/20:4(8Z,11Z,14Z,17Z)) (SMP0098520, PW099543)

Organism: Drosophila melanogaster
Category: Metabolic

Description
Cardiolipin (CL) is an important component of the inner mitochondrial membrane where it constitutes about 20% of the total lipid composition. It is essential for the optimal function of numerous enzymes that are involved in mitochondrial energy metabolism (Wikipedia). Cardiolipin biosynthesis occurs mainly in the mitochondria, but there also exists an alternative synthesis route for CDP-diacylglycerol that takes place in the endoplasmic reticulum. This second route may supplement this pathway. All membrane-localized enzymes are coloured dark green in the image. First, dihydroxyacetone phosphate (or glycerone phosphate) from glycolysis is used by the cytosolic enzyme glycerol-3-phosphate dehydrogenase [NAD(+)] to synthesize sn-glycerol 3-phosphate. Second, the mitochondrial outer membrane enzyme glycerol-3-phosphate acyltransferase esterifies an acyl-group to the sn-1 position of sn-glycerol 3-phosphate to form 1-acyl-sn-glycerol 3-phosphate (lysophosphatidic acid or LPA). Third, the enzyme 1-acyl-sn-glycerol-3-phosphate acyltransferase converts LPA into phosphatidic acid (PA or 1,2-diacyl-sn-glycerol 3-phosphate) by esterifying an acyl-group to the sn-2 position of the glycerol backbone. PA is then transferred to the inner mitochondrial membrane to continue cardiolipin synthesis. Fourth, magnesium-dependent phosphatidate cytidylyltransferase catalyzes the conversion of PA into CDP-diacylglycerol. Fifth, CDP-diacylglycerol--glycerol-3-phosphate 3-phosphatidyltransferase synthesizes phosphatidylglycerophosphate (PGP). Sixth, phosphatidylglycerophosphatase and protein-tyrosine phosphatase dephosphorylates PGP to form phosphatidylglycerol (PG). Last, cardiolipin synthase catalyzes the synthesis of cardiolipin by transferring a phosphatidyl group from a second CDP-diacylglycerol to PG. It requires a divalent metal cation cofactor.

Proteins
Phosphatidate cytidylyltransferase (CdsA-RA, B6IDT4); BcDNA.GH07066 (mino, Q9Y137); 1-acyl-sn-glycerol-3-phosphate acyltransferase (Agpat1, Q9VYJ4); Glycerol-3-phosphate dehydrogenase [NAD(+)], cytoplasmic (Gpdh, Q9VML0); CDP-diacylglycerol--glycerol-3-phosphate 3-phosphatidyltransferase (PL D, Q9VE36); Phosphatidylglycerophosphatase and protein-tyrosine phosphatase 1 (PTPMT1, Q9VCI6); Probable cardiolipin synthase (CMP-forming) (CLS, Q9VBN4)

Metabolites
CDP-DG(16:0/18:1(11Z)); CDP-DG(18:1(11Z)/20:4(8Z,11Z,14Z,17Z)); CL(16:0/18:1(11Z)/18:1(11Z)/20:4(8Z,11Z,14Z,17Z)); Coenzyme A; Cytidine monophosphate; Cytidine triphosphate; Dihydroxyacetone phosphate; Glycerol 3-phosphate; Hydrogen Ion; LPA(16:0/0:0); NAD; NADH; PA(16:0/18:1(11Z)); PG(16:0/18:1(11Z)); PGP(16:0/18:1(11Z)); Palmityl-CoA; Phosphate; Pyrophosphate; Water; cis-Vaccenoyl-CoA

Steps
1. NADH + Dihydroxyacetone phosphate + Hydrogen Ion => NAD + Glycerol 3-phosphate; enzyme: Glycerol-3-phosphate dehydrogenase [NAD(+)], cytoplasmic (Gpdh)
2. Palmityl-CoA + Glycerol 3-phosphate => Coenzyme A + LPA(16:0/0:0); enzyme: BcDNA.GH07066 (mino)
3. LPA(16:0/0:0) + cis-Vaccenoyl-CoA => Coenzyme A + PA(16:0/18:1(11Z)); enzyme: 1-acyl-sn-glycerol-3-phosphate acyltransferase (Agpat1)
4. Transport: PA(16:0/18:1(11Z)) [Mitochondrial Outer Membrane] => PA(16:0/18:1(11Z)) [Mitochondrial Inner Membrane]
5. Cytidine triphosphate + PA(16:0/18:1(11Z)) => CDP-DG(16:0/18:1(11Z)) + Pyrophosphate; enzyme: Phosphatidate cytidylyltransferase (CdsA-RA); EC 2.7.7.41
6. CDP-DG(16:0/18:1(11Z)) + Glycerol 3-phosphate => Cytidine monophosphate + PGP(16:0/18:1(11Z)); enzyme: CDP-diacylglycerol--glycerol-3-phosphate 3-phosphatidyltransferase (PL D); EC 2.7.8.5
7. Water + PGP(16:0/18:1(11Z)) => PG(16:0/18:1(11Z)) + Phosphate; enzyme: Phosphatidylglycerophosphatase and protein-tyrosine phosphatase 1 (PTPMT1)
8. CDP-DG(18:1(11Z)/20:4(8Z,11Z,14Z,17Z)) + PG(16:0/18:1(11Z)) => Cytidine monophosphate + CL(16:0/18:1(11Z)/18:1(11Z)/20:4(8Z,11Z,14Z,17Z)); enzyme: Probable cardiolipin synthase (CMP-forming) (CLS)

Linked pathways
Glycolysis via Dihydroxyacetone phosphate